Reactions with no subsystem in Streptococcus agalactiae GB00909
Subsystem of AGORA2 Streptococcus agalactiae GB00909, a genome-scale metabolic model of Streptococcus agalactiae GB00909, version 2.01. It holds 13 reactions and 18 genes.

1. ATP synthase (four protons for one ATP), EC 3.6.3.14
   ADP [cytosol] + 4 H+ [extracellular space] + phosphate [cytosol] → ATP [cytosol] + H2O [cytosol] + 3 H+ [cytosol]
   Genes: unknown gene and SAG0355_RS114490 and SAG0355_RS114485 and (WP_000068054.1 or SAG0355_RS114505) and unknown genes and SAG0355_RS114500 and SAG0355_RS114495

2. cytochrome oxidase bd (ubiquinol-8: 2 protons), EC 1.10.3.14
   2 H+ [cytosol] + 0.5 O2 [cytosol] + Ubiquinol-8 [cytosol] → H2O [cytosol] + 2 H+ [extracellular space] + Ubiquinone-8 [cytosol]
   Genes: 1154946.3.1545.peg or 1154946.3.1546.peg

3. flavin reductase (NAD), EC 1.5.1.36, 1.5.1.41
   H+ + NADH + Riboflavin → NAD+ + Reduced riboflavin  (cytosol)
   Genes: SAG0355_RS116890

4. ferredoxin oxidoreductase, EC 1.18.1.2
   Reduced ferredoxin + NADP+ ⇌ Oxidized ferredoxin + H+ + NADPH  (cytosol)
   Genes: WP_001044158.1

5. hydrogenase (ubiquinone-8: 2 protons), EC 1.12.99.6
   Hydrogen [cytosol] + 2 H+ [cytosol] + Ubiquinone-8 [cytosol] → 2 H+ [extracellular space] + Ubiquinol-8 [cytosol]
   Genes: unknown genes and (SAG0355_RS113300 or WP_000151500.1) and unknown genes

6. NADH dehydrogenase (ubiquinone-8 ), EC 1.6.5.3
   H+ + NADH + Ubiquinone-8 → NAD+ + Ubiquinol-8  (cytosol)
   Genes: SAG0355_RS113990 or WP_000659009.1 or SAG0355_RS113305 or QOR44_RS02615

7. NADH dehydrogenase (ubiquinone-8 & 3.5 protons), EC 1.6.5.3
   4.5 H+ [cytosol] + NADH [cytosol] + Ubiquinone-8 [cytosol] → 3.5 H+ [extracellular space] + NAD+ [cytosol] + Ubiquinol-8 [cytosol]
   Genes: nox or WP_000137253.1

8. NADH dehydrogenase (demethylmenaquinone-8 & 2.8 protons), EC 1.6.5.3
   2-Demethylmenaquinone 8 [cytosol] + 3.8 H+ [cytosol] + NADH [cytosol] → 2-Demethylmenaquinol 8 [cytosol] + 2.8 H+ [extracellular space] + NAD+ [cytosol]
   Genes: WP_000137253.1 or nox

9. NADH dehydrogenase (demethylmenaquinone-8 & 0 protons), EC 1.6.5.3
   2-Demethylmenaquinone 8 + H+ + NADH → 2-Demethylmenaquinol 8 + NAD+  (cytosol)
   Genes: QOR44_RS02615 or SAG0355_RS113990 or SAG0355_RS113305 or WP_000659009.1

10. cytochrome oxidase bd (menaquinol-8: 2 protons), EC 1.10.3.12
   2 H+ [cytosol] + Menaquinol 8 [cytosol] + 0.5 O2 [cytosol] → H2O [cytosol] + 2 H+ [extracellular space] + Menaquinone 8 [cytosol]
   Genes: 1154946.3.1545.peg or 1154946.3.1546.peg

11. NADH dehydrogenase (menaquinone-8 & 0 protons), EC 1.6.5.3
   H+ + Menaquinone 8 + NADH → Menaquinol 8 + NAD+  (cytosol)
   Genes: QOR44_RS02615 or SAG0355_RS113990 or SAG0355_RS113305 or WP_000659009.1

12. NADH dehydrogenase (menaquinone-8 & 2 protons), EC 1.6.5.3
   3 H+ [cytosol] + Menaquinone 8 [cytosol] + NADH [cytosol] → 2 H+ [extracellular space] + Menaquinol 8 [cytosol] + NAD+ [cytosol]
   Genes: nox or WP_000137253.1

13. bio1
   0.0079397 10-Formyltetrahydrofolate + 0.0079397 2-Demethylmenaquinone 8 + 0.0079397 5-Methyltetrahydrofolate + 0.0079397 acyl carrier protein + 0.0018061 Peptidoglycan polymer (n subunits) + 0.0079397 Adenosylcobalamin + 0.0018061 Anteisoheptadecanoyllipoteichoic acid (n=24), linked, unsubstituted + 0.0018061 Anteisoheptadecanoyllipoteichoic acid (n=24), linked, N-acetyl-D-glucosamine + 0.0018061 Anteisoheptadecanoyllipoteichoic acid (n=24), linked, D-alanine substituted + 0.0018061 Anteisoheptadecanoyllipoteichoic acid (n=24), linked, glucose substituted + 0.26756 L-alanine + 0.0079397 S-Adenosyl-L-methionine + 0.1934 L-arginine + 0.14833 L-asparagine + 0.14833 L-aspartate + 41.2914 ATP + 0.0079397 calcium(2+) + 0.0079397 Chloride + 0.0085871 cardiolipin (tetraoctadecanoyl, n-C18:0) + 0.0085871 cardiolipin (14-methyl-hexadecanoyl, anteiso-C17) + 0.0085871 cardiolipin (15-methyl-hexadecanoyl, iso-C17) + 0.0079397 CoA + 0.0079397 Co2+ + 0.026124 CTP + 0.0079397 Cu2+ + 0.056954 L-cysteine + 0.01747 dATP + 0.0094071 dCTP + 0.0094071 dGTP + DNA replication + 0.01747 dTTP + 0.0079397 FAD + 0.0079397 Fe2+ + 0.0079397 Fe3+ + 0.261 L-glutamine + 0.261 L-glutamate + 0.40933 Glycine + 0.0018061 glycerol teichoic acid (n=45), linked, unsubstituted + 0.0018061 glycerol teichoic acid (n=45), linked, D-ala substituted + 0.0018061 glycerol teichoic acid (n=45), linked, glucose substituted + 0.0079397 Reduced glutathione + 0.042403 GTP + 41.257 H+ + 0.081948 L-histidine + 0.0018061 Isoheptadecanoyllipoteichoic acid (n=24), linked, unsubstituted + 0.0018061 Isoheptadecanoyllipoteichoic acid (n=24), linked, N-acetyl-D-glucosamine + 0.0018061 Isoheptadecanoyllipoteichoic acid (n=24), linked, D-alanine substituted + 0.0018061 Isoheptadecanoyllipoteichoic acid (n=24), linked, glucose substituted + 0.27043 L-isoleucine + 0.0079397 potassium + 0.34746 L-leucine + 0.3237 L-lysine + 0.1135 L-methionine + 0.0079397 magnesium + 0.0079397 Mn2+ + 0.0079397 Menaquinone 8 + 0.0079397 NAD+ + 0.0079397 NADP+ + 0.0085871 phosphatidylethanolamine (dioctadecanoyl, n-C18:0) + 0.0085871 Phosphatidylethanolamine (14-methyl-hexadecanoyl, anteiso-C17) + 0.0085871 Phosphatidylethanolamine (15-methyl-hexadecanoyl, iso-C17) + 0.0085871 Phosphatidylglycerol (dioctadecanoyl, n-C18:0) + 0.0085871 Phosphatidylglycerol (14-methyl-hexadecanoyl, anteiso-C17) + 0.0085871 Phosphatidylglycerol (15-methyl-hexadecanoyl, iso-C17) + 0.17619 L-phenylalanine + 0.0079397 Protoheme + 0.16103 L-proline + Protein biosynthesis + 0.0079397 Putrescine + 0.0079397 Pyridoxal 5-phosphate + 0.0079397 Ubiquinone-8 + 0.0079397 Riboflavin + RNA transcription + 0.21675 L-serine + 0.0079397 Siroheme + 0.0079397 sulfate + 0.0079397 Spermidine + 0.0018061 Stearoyllipoteichoic acid (n=24), linked, unsubstituted + 0.0018061 Stearoyllipoteichoic acid (n=24), linked, N-acetyl-D-glucosamine + 0.0018061 Stearoyllipoteichoic acid (n=24), linked, D-alanine substituted + 0.0018061 Stearoyllipoteichoic acid (n=24), linked, glucose substituted + 0.0018061 minor teichoic acid (acetylgalactosamine glucose phosphate, n=30) + 0.0079397 5,6,7,8-Tetrahydrofolate + 0.0079397 Thiamine diphosphate + 0.18684 L-threonine + 0.054496 L-tryptophan + 0.11104 L-tyrosine + 0.0018061 Undecaprenyl diphosphate + 0.028225 UTP + 0.30772 L-valine + 0.0079397 Zinc → 0.0072242 Peptidoglycan polymer (n-1 subunits) + 41.257 ADP + 0.0079397 apoprotein + Produced biomass + 0.0079397 Cobinamide + 0.0079397 5,6-Dimethylbenzimidazole + 45.354 H2O + 41.2491 phosphate + 0.1849 Diphosphate  (cytosol)

Genes: SAG0355_RS114490, SAG0355_RS114485, WP_000068054.1, SAG0355_RS114505, SAG0355_RS114500, SAG0355_RS114495, 1154946.3.1545.peg, 1154946.3.1546.peg, SAG0355_RS116890, WP_001044158.1, SAG0355_RS113300, WP_000151500.1, QOR44_RS02615, SAG0355_RS113990, SAG0355_RS113305, WP_000659009.1, nox, WP_000137253.1